BovataMiyake (maureencarey/paradigm): Citric Acid Cycle
Organism: an organism or community that the file does not name
15 reactions and 13 genes.
The model file names no subsystems; reactions are grouped by the subsystem or pathway that their identifiers have in BiGG, VMH, KEGG or MetaCyc, so a group may be only a fragment of its pathway.

1. Succinyl-CoA synthetase (ADP-forming), EC 6.2.1.5
   ATP + CoA + Succinate => ADP + Phosphate + Succinyl-CoA  (cytoplasm)
   Genes: (BOVATA_002810-t37_1-p1 and BOVATA_018000-t37_1-p1) or BOVATA_002810-t37_1-p1 or BOVATA_018000-t37_1-p1
   Rhea 17664, 17662; KEGG R00405; MetaNetX MNXR104635

2. Succinate dehydrogenase, EC 1.3.5.1
   FAD + Succinate => FADH2 + Fumarate  (cytoplasm)
   Genes: BOVATA_038180-t37_1-p1
   Rhea 30345, 30344; KEGG R00408; MetaNetX MNXR99636

3. Fumarase, EC 4.2.1.2
   Fumarate + H2O => L-Malate  (cytoplasm)
   Genes: BOVATA_028310-t37_1-p1
   Rhea 12461, 12462; KEGG R01082; MetaNetX MNXR99705

4. Malate dehydrogenase (ubiquinone 8 as acceptor)
   L-Malate + Ubiquinone-8 => Oxaloacetate + Ubiquinol-8  (cytoplasm)
   Genes: BOVATA_042530-t37_1-p1
   Rhea 29083, 29085; MetaNetX MNXR101440

5. Citrate synthase, EC 2.3.3.16, 2.3.3.3, 2.3.3.1
   Acetyl-CoA + H2O + Oxaloacetate => Citrate + CoA + H+  (cytoplasm)
   Genes: BOVATA_022950-t37_1-p1
   Rhea 16848, 16846; KEGG R00351; MetaNetX MNXR96920

6. Aconitase (half-reaction A, Citrate hydro-lyase), EC 4.2.1.3
   Citrate => Cis-Aconitate + H2O  (cytoplasm)
   Genes: BOVATA_040750-t37_1-p1
   Rhea 10231, 10228; KEGG R01325; MetaNetX MNXR95386

7. Aconitase (half-reaction B, Isocitrate hydro-lyase), EC 4.2.1.3
   Cis-Aconitate + H2O => Isocitrate  (cytoplasm)
   Genes: BOVATA_040750-t37_1-p1
   Rhea 22144, 22146; KEGG R01900; MetaNetX MNXR95387

8. Isocitrate dehydrogenase (NADP), EC 1.1.1.42
   Isocitrate + NADP+ => 2-Oxoglutarate + CO2 + NADPH  (cytoplasm)
   Genes: BOVATA_003350-t37_1-p1
   Rhea 19629, 19630; KEGG R00267; MetaNetX MNXR100781

9. 2-Oxogluterate dehydrogenase, EC 2.3.1.61, 1.2.1.52, 1.2.4.2, 1.8.1.4
   2-Oxoglutarate + CoA + NAD+ => CO2 + NADH + Succinyl-CoA  (cytoplasm)
   Genes: (BOVATA_012370-t37_1-p1 and BOVATA_027870-t37_1-p1 and BOVATA_038160-t37_1-p1) or (BOVATA_012370-t37_1-p1 and BOVATA_027870-t37_1-p1) or (BOVATA_012370-t37_1-p1 and BOVATA_038160-t37_1-p1) or BOVATA_012370-t37_1-p1 or BOVATA_027870-t37_1-p1 or BOVATA_033290-t37_1-p1
   Rhea 27786, 27788; KEGG R08549; MetaNetX MNXR95655

10. Aconitate hydratase, EC 4.2.1.3
   Citrate => Isocitrate  (cytoplasm)
   Genes: BOVATA_040750-t37_1-p1
   Rhea 10337, 10336; KEGG R01324; MetaNetX MNXR95384

11. Malate dehydrogenase (menaquinone 8 as acceptor)
   L-Malate + Menaquinone 8 => Menaquinol 8 + Oxaloacetate  (cytoplasm)
   Genes: BOVATA_042530-t37_1-p1
   Rhea 29088, 29090; MetaNetX MNXR101441

12. Malate dehydrogenase, EC 1.1.1.37, 1.1.1.299
   L-Malate + NAD+ => H+ + NADH + Oxaloacetate  (cytoplasm)
   Genes: BOVATA_017000-t37_1-p1
   Rhea 21435, 21432; KEGG R00342; MetaNetX MNXR101439

13. Oxoglutarate dehydrogenase (dihydrolipoamide S-succinyltransferase), EC 2.3.1.61
   CoA + S Succinyldihydrolipoamide => Dihydrolipoamide + Succinyl-CoA  (cytoplasm)
   Genes: BOVATA_012370-t37_1-p1
   MetaNetX MNXR95656

14. Succinyl-CoA ligase (GDP-forming), EC 6.2.1.4
   CoA + GTP + Succinate => GDP + Phosphate + Succinyl-CoA  (cytoplasm)
   Genes: BOVATA_002810-t37_1-p1 and BOVATA_018000-t37_1-p1
   Rhea 22122, 22123; KEGG R00432; MetaNetX MNXR104637

15. Succinate dehydrogenase  ubiquinone 6   mitochondrial, EC 1.3.5.1
   Ubiquinone 6 [mitochondrion] + Succinate [cytoplasm] => Fumarate [cytoplasm] + Ubiquinol 6 [mitochondrion]
   Genes: BOVATA_038180-t37_1-p1
   MetaNetX MNXR104627

Genes: BOVATA_028310-t37_1-p1, BOVATA_042530-t37_1-p1, BOVATA_002810-t37_1-p1, BOVATA_018000-t37_1-p1, BOVATA_038180-t37_1-p1, BOVATA_040750-t37_1-p1, BOVATA_012370-t37_1-p1, BOVATA_022950-t37_1-p1, BOVATA_027870-t37_1-p1, BOVATA_038160-t37_1-p1, BOVATA_033290-t37_1-p1, BOVATA_003350-t37_1-p1, BOVATA_017000-t37_1-p1